Campylobacter_jejuni_subsp._jejuni_NCTC_11168_SEED_model (dengxiao01/model_contorl): Cell Envelope Biosynthesis
Organism: Campylobacter jejuni subsp. jejuni NCTC 11168 = ATCC 700819
13 reactions and 12 genes.
The model file names no subsystems; reactions are grouped by the subsystem or pathway that their identifiers have in BiGG, VMH, KEGG or MetaCyc, so a group may be only a fragment of its pathway.

1. mnxr100288c3, EC 5.1.1.3
   D-glutamate ⇌ L-glutamate  (cytoplasm)
   Genes: peg.1558
   Rhea 12813, 12814; KEGG R00260; MetaNetX MNXR100288

2. mnxr144996c3, EC 2.6.1.16
   alpha-D-glucosamine 6-phosphate + L-glutamate ⇌ beta-D-fructose 6-phosphate + L-glutamine  (cytoplasm)
   Genes: peg.1290
   Rhea 13237, 13238; KEGG R00768; MetaNetX MNXR144996

3. mnxr133780c3, EC 4.2.1.46
   dTDP-alpha-D-glucose → dTDP-4-dehydro-6-deoxy-alpha-D-glucose + H2O  (cytoplasm)
   Rhea 17221, 17222; KEGG R06513; MetaNetX MNXR133780

4. mnxr146516c3, EC 5.1.3.13
   dTDP-4-dehydro-beta-L-rhamnose ⇌ dTDP-4-dehydro-6-deoxy-alpha-D-glucose  (cytoplasm)
   Genes: peg.1349
   Rhea 16969, 16970; KEGG R06514; MetaNetX MNXR146516

5. mnxr146520c3, EC 1.1.1.133
   dTDP-4-dehydro-beta-L-rhamnose + H(+) + NADPH ⇌ dTDP-beta-L-rhamnose + NADP(+)  (cytoplasm)
   Rhea 21796, 21797; KEGG R02777; MetaNetX MNXR146520

6. mnxr146683c3, EC 5.4.99.9
   UDP-alpha-D-galactofuranose ⇌ UDP-alpha-D-galactose  (cytoplasm)
   Genes: peg.1358
   Rhea 24132, 24133; KEGG R00505; MetaNetX MNXR146683

7. mnxr151539c3, EC 5.1.3.14
   UDP-N-acetyl-alpha-D-mannosamine ⇌ UDP-N-acetyl-alpha-D-glucosamine  (cytoplasm)
   Genes: peg.1068
   Rhea 17213, 17214; KEGG R00420; MetaNetX MNXR151539

8. mnxr146653c3, EC 2.5.1.7
   UDP-N-acetyl-alpha-D-glucosamine + phosphoenolpyruvate ⇌ UDP-N-acetyl-3-O-(1-carboxyvinyl)-alpha-D-glucosamine + phosphate  (cytoplasm)
   Genes: peg.797
   Rhea 18681, 18682; KEGG R00660; MetaNetX MNXR146653

9. mnxr152004c3, EC 1.1.1.158, 1.3.1.98
   H(+) + UDP-N-acetyl-3-O-(1-carboxyvinyl)-alpha-D-glucosamine + NADPH → UDP-N-acetyl-alpha-D-muramate + NADP(+)  (cytoplasm)
   Genes: peg.1581
   Rhea 12248, 12249; KEGG R03192; MetaNetX MNXR152004

10. mnxr152000c3, EC 6.3.2.8
   L-alanine + UDP-N-acetyl-alpha-D-muramate + ATP → H(+) + ADP + UDP-N-acetyl-alpha-D-muramoyl-L-alanine + phosphate  (cytoplasm)
   Genes: peg.982
   Rhea 23372, 23373; KEGG R03193; MetaNetX MNXR152000

11. mnxr152122c3, EC 1.1.1.22
   2 NADH + UDP-alpha-D-glucuronate + 3 H(+) ⇌ UDP-alpha-D-glucose + 2 NAD(+) + H2O  (cytoplasm)
   Genes: peg.1360
   Rhea 23596, 23597; KEGG R00286; MetaNetX MNXR152122

12. mnxr188639c3, EC 5.4.2.10
   alpha-D-glucosamine 6-phosphate ⇌ alpha-D-glucosamine 1-phosphate  (cytoplasm)
   Genes: peg.1676 or peg.328
   Rhea 23424, 23425; KEGG R02060; MetaNetX MNXR188639

13. mnxr190644c3, EC 6.3.2.4
   2 D-alanine + ATP → D-alanyl-D-alanine + H(+) + ADP + phosphate  (cytoplasm)
   Genes: peg.737
   Rhea 11224, 11225; KEGG R01150; MetaNetX MNXR190644